Biosynthesis of ansamycins in Desulfobacterium autotrophicum (strain ATCC 43914 / DSM 3382 / HRM2)
Subsystem of Path2Models BMID000000140781, a genome-scale metabolic model of Desulfobacterium autotrophicum (strain ATCC 43914 / DSM 3382 / HRM2). It holds 1 reaction and 1 gene.
The model assigns no subsystems; reactions are grouped by the KEGG pathway of their KEGG reaction, so a group may be only a fragment of its pathway. Arrows are two-way because the pipeline did not curate directions.

1. sedoheptulose-7-phosphate:D-glyceraldehyde-3-phosphate glycolaldehydetransferase, EC 2.2.1.-, 2.2.1.1
   sedoheptulose 7-phosphate(2-) + 1-deoxy-1-imino-D-erythrose 4-phosphate <-> 3-amino-3-deoxy-D-fructose 6-phosphate + D-ribose 5-phosphate  (intracellular)
   Genes: HRM2_48140